One subsystem of Burkholderia xenovorans LB400 SEED model (ModelSEED/ProjectNotebooks), a genome-scale metabolic model of Paraburkholderia xenovorans LB400: 4 reactions and 8 genes.

reaction | equation | compartment | EC | gene rule | PMID
4-Carboxymuconolactone carboxy-lyase | H+ + 4-Carboxymuconolactone → CO2 + 3-oxoadipate-enol-lactone | cytosol | 4.1.1.44 | (peg.2324) or (peg.2947) or (peg.8339) or (peg.8666) | -
Protocatechuate:oxygen 3,4-oxidoreductase (decyclizing) | O2 + Protocatechuate → 2 H+ + 3-Carboxy-cis,cis-muconate | cytosol | 1.13.11.3 | (peg.328) or (peg.329) | -
2-Carboxy-2,5-dihydro-5-oxofuran-2-acetate lyase (decyclizing) | 4-Carboxymuconolactone ⇌ H+ + 3-Carboxy-cis,cis-muconate | cytosol | 5.5.1.2 | peg.8337 | -
Succinyl-CoA:acetyl-CoA C-acyltransferase | Acetyl-CoA + Succinyl-CoA ⇌ CoA + 3-Oxoadipyl-CoA | cytosol | 2.3.1.16 | peg.3152 | -

Subsystem: Protocatechuate branch of beta-ketoadipate pathway